Ubiquinone and other terpenoid-quinone biosynthesis in Anaerobutyricum hallii (metagenomic species pangenome msp_0050)
Subsystem of Gut microbiome atlas model msp_0050, a genome-scale metabolic model of Anaerobutyricum hallii (metagenomic species pangenome msp_0050). It holds 12 reactions.
The model file names no subsystems; reactions are grouped by the subsystem or pathway that their identifiers have in BiGG, VMH, KEGG or MetaCyc, so a group may be only a fragment of its pathway.

- 2-Oxoglutarate + L-Tyrosine <=> L-Glutamate + p-hydroxyphenylpyruvate in the cytosol. L-Tyrosine:2-oxoglutarate aminotransferase (EC 2.6.1.1, 2.6.1.1, 2.6.1.9, 2.6.1.5, 2.6.1.57, 2.6.1.9), no gene assigned.
- O2 + p-hydroxyphenylpyruvate => CO2 + Homogentisate in the cytosol. 4-Hydroxyphenylpyruvate:oxygen oxidoreductase (EC 1.13.11.27), no gene assigned.
- ATP + CoA + H+ + 4-Coumarate => PPi + AMP + 4-Coumaroyl-CoA in the cytosol. 4-Coumarate:CoA ligase (AMP-forming) (EC 6.2.1.12), no gene assigned.
- S-Adenosyl-L-methionine + 2-Octaprenyl-6-hydroxyphenol => S-Adenosyl-homocysteine + H+ + 2-Octaprenyl-6-methoxyphenol in the cytosol. 2-octaprenyl-6-hydroxyphenol methylase (EC 2.1.1.64), no gene assigned.
- S-Adenosyl-L-methionine + 2-Octaprenyl-3-methyl-5-hydroxy-6-methoxy-1,4-benzoquinone <=> S-Adenosyl-homocysteine + Ubiquinone-8 in the cytosol. 3-demethylubiquinone-9 3-o-methyltransferase (EC 2.1.1.64), no gene assigned.
- S-Adenosyl-L-methionine + 3-Polyprenylcatechol <=> S-Adenosyl-homocysteine + 2-Polyprenyl-6-methoxyphenol in the cytosol. S-adenosyl-L-methionine:3-polyprenylcatechol 1-O-methyltransferase (EC 2.1.1.-), no gene assigned.
- S-Adenosyl-L-methionine + 2-Octaprenyl-6-methoxy-1,4-benzoquinone => S-Adenosyl-homocysteine + H+ + 2-Octaprenyl-3-methyl-6-methoxy-1,4-benzoquinone in the cytosol. rxn03397 (EC 2.1.1.-), no gene assigned.
- S-Adenosyl-L-methionine + Demethylphylloquinone => S-Adenosyl-homocysteine + H+ + Vitamin K1 in the cytosol. rxn04674 (EC 2.1.1.-), no gene assigned.
- S-Adenosyl-L-methionine + H+ + 2dmmq7 => S-Adenosyl-homocysteine + mql7 in the cytosol. s-adenosylmethione:2-demethylmenaquinol methyltransferase (EC 2.1.1.-), no gene assigned.
- S-Adenosyl-L-methionine + 2-Methyl-6-phytylquinol => S-Adenosyl-homocysteine + H+ + 2,3-Dimethyl-5-phytylquinol in the cytosol. rxn07332 (EC 2.1.1.-, 2.1.1.295), no gene assigned.
- 2-Oxoglutarate + H+ + Isochorismate => CO2 + 2-Succinyl-5-enolpyruvyl-6-hydroxy-3-cyclohexene-1-carboxylate in the cytosol. 2-succinyl-5-enolpyruvyl-6-hydroxy-3-cyclohexene-1-carboxylate (EC 2.2.1.9), no gene assigned.
- 2-Succinyl-5-enolpyruvyl-6-hydroxy-3-cyclohexene-1-carboxylate => Pyruvate + SHCHC in the cytosol. 2-succinyl-6-hydroxy-2,4-cyclohexadiene-1-carboxylate synthase (EC 4.2.99.20), no gene assigned.